Cardiolipin Biosynthesis CL(11:0/16:0/19:0/24:0) (SMP0259113)

Organism: Mus musculus
Category: Metabolite Pathway / Metabolic

Description
Cardiolipin (CL) is an important component of the inner mitochondrial membrane where it constitutes about 20% of the total lipid composition. It is essential for the optimal function of numerous enzymes that are involved in mitochondrial energy metabolism (Wikipedia). Cardiolipin biosynthesis occurs mainly in the mitochondria, but there also exists an alternative synthesis route for CDP-diacylglycerol that takes place in the endoplasmic reticulum. This second route may supplement this pathway. All membrane-localized enzymes are coloured dark green in the image. First, dihydroxyacetone phosphate (or glycerone phosphate) from glycolysis is used by the cytosolic enzyme glycerol-3-phosphate dehydrogenase [NAD(+)] to synthesize sn-glycerol 3-phosphate. Second, the mitochondrial outer membrane enzyme glycerol-3-phosphate acyltransferase esterifies an acyl-group to the sn-1 position of sn-glycerol 3-phosphate to form 1-acyl-sn-glycerol 3-phosphate (lysophosphatidic acid or LPA). Third, the enzyme 1-acyl-sn-glycerol-3-phosphate acyltransferase converts LPA into phosphatidic acid (PA or 1,2-diacyl-sn-glycerol 3-phosphate) by esterifying an acyl-group to the sn-2 position of the glycerol backbone. PA is then transferred to the inner mitochondrial membrane to continue cardiolipin synthesis. Fourth, magnesium-dependent phosphatidate cytidylyltransferase catalyzes the conversion of PA into CDP-diacylglycerol. Fifth, CDP-diacylglycerol--glycerol-3-phosphate 3-phosphatidyltransferase synthesizes phosphatidylglycerophosphate (PGP). Sixth, phosphatidylglycerophosphatase and protein-tyrosine phosphatase dephosphorylates PGP to form phosphatidylglycerol (PG). Last, cardiolipin synthase catalyzes the synthesis of cardiolipin by transferring a phosphatidyl group from a second CDP-diacylglycerol to PG. It requires a divalent metal cation cofactor.

References
PMID 3027100, PMID 3755721, PMID 3015943, PMID 1721057, PMID 16682971, PMID 16141072